Gut microbiome atlas model msp_1156: Propanoate metabolism
Organism: Solobacterium moorei (metagenomic species pangenome msp_1156)
5 reactions.
The model file names no subsystems; reactions are grouped by the subsystem or pathway that their identifiers have in BiGG, VMH, KEGG or MetaCyc, so a group may be only a fragment of its pathway.

1. 2-Hydroxybutyrate:NAD+ oxidoreductase, EC 1.1.1.27
   NADH + H+ + 2-Oxobutyrate -> NAD + 2-Hydroxybutyrate  (cytosol)

2. Propane-1,3-diol:NAD+ 1-oxidoreductase, EC 1.1.1.202
   NADH + H+ + Propanal -> NAD + Optal  (cytosol)

3. Acetyl-CoA:formate C-acetyltransferase, EC 2.3.1.54
   CoA + 2-Oxobutyrate -> Formate + Propionyl-CoA  (cytosol)

4. acetyl-CoA:phosphate acetyltransferase, EC 2.3.1.8
   Phosphate + H+ + Propionyl-CoA <-> CoA + Propionyl phosphate  (cytosol)

5. ATP:acetate phosphotransferase, EC 2.7.2.1, 2.7.2.15
   ADP + Propionyl phosphate -> ATP + H+ + Propionate  (cytosol)